Reactions with no subsystem in Slackia heliotrinireducens (strain ATCC 29202 / DSM 20476 / NCTC 11029 / RHS 1) (part 3 of 4)
Subsystem of Path2Models BMID000000140589, a genome-scale metabolic model of Slackia heliotrinireducens (strain ATCC 29202 / DSM 20476 / NCTC 11029 / RHS 1). It holds 555 reactions and 357 genes.

292. MNXR63796_i, EC 2.3.1.41
   H(+) + a dodecanoyl-[acp] + malonyl-CoA ⇌ CoA + CO(2) + a 3-oxo-myristoyl-[acp]  (intracellular)
   Genes: MetaCyc_GH2I_108_MONOMER

293. MNXR57132_i, EC 1.2.7.4
   H(+) + CO(2) + reduced ferredoxin ⇌ oxidized ferredoxin + H2O + carbon monoxide  (intracellular)

294. MNXR64033_i, EC 2.3.1.41
   a cis-delta7-C26:1-[acp] + a malonyl-[acp] ⇌ a cis-delta9-3-oxo-C28:1-[acp] + CO(2) + holo-[acyl-carrier protein]  (intracellular)

295. MNXR63775_i, EC 3.1.2.14
   H2O + a stearoyl-[acp] ⇌ H(+) + stearate + holo-[acyl-carrier protein]  (intracellular)

296. MNXR37931_i
   a cis-Δ3-decenoyl-[acp] + a malonyl-[acp] ⇌ a 3-oxo-cis-Δ5-dodecenoyl-[acp] + CO(2) + holo-[acyl-carrier protein]  (intracellular)

297. MNXR37889_i, EC 3.1.2.14
   petroselinate + holo-[acyl-carrier protein] ⇌ a petroselinoyl-[acp] + H2O  (intracellular)

298. MNXR37790_i
   a 3-oxo-petroslinoyl-[acp] + CO(2) + holo-[acyl-carrier protein] ⇌ a Δ4-hexadecenoyl-[acp] + a malonyl-[acp]  (intracellular)

299. MNXR62017_i, EC 2.3.1.39
   H(+) + holo-[acyl-carrier protein] + malonyl-CoA ⇌ CoA + a malonyl-[acp]  (intracellular)
   Genes: MetaCyc_GH2I_106_MONOMER

300. MNXR63417_i, EC 3.1.2.14
   H2O + acyl-[acyl-carrier protein] ⇌ fatty acid anion + holo-[acyl-carrier protein]  (intracellular)
   Genes: MetaCyc_GH2I_2373_MONOMER

301. Acid:CoA ligase (AMP-forming), EC 6.2.1.2
   diphosphate(3-) + AMP + acyl-CoA ⇌ CoA + ATP + fatty acid anion  (intracellular)
   Genes: MetaCyc_GH2I_933_MONOMER

302. MNXR63220_i, EC 1.2.1.3
   H2O + fatty aldehyde + NAD(+) ⇌ H(+) + NADH(2-) + fatty acid anion  (intracellular)
   Genes: MetaCyc_GH2I_2418_MONOMER

303. MNXR23934_i, EC 1.3.1.9
   H(+) + NADH(2-) + a trans-octadec-2-enoyl-[acp] ⇌ a stearoyl-[acp] + NAD(+)  (intracellular)

304. MNXR37188_i, EC 1.1.1.57
   H(+) + NADH(2-) + keto-D-fructuronate ⇌ D-mannonate + NAD(+)  (intracellular)

305. MNXR20704_i, EC 1.2.1.3
   H2O + octanal + NAD(+) ⇌ 2 H(+) + NADH(2-) + octanoate  (intracellular)

306. MNXR62414_i, EC 1.2.1.3
   2 H(+) + NADH(2-) + (2-trans-6-trans)-farnesoate ⇌ (2E,6E)-farnesal + H2O + NAD(+)  (intracellular)

307. MNXR22555_i, EC 1.2.1.3
   H2O + D-glyceraldehyde 3-phosphate + NAD(+) ⇌ 2 H(+) + NADH(2-) + 3-phospho-D-glycerate  (intracellular)
   Genes: MetaCyc_GH2I_2418_MONOMER

308. MNXR24001_i, EC 1.2.1.3
   H2O + NAD(+) + 3-dimethylsulfoniopropionaldehyde ⇌ 2 H(+) + NADH(2-) + S,S-dimethyl-beta-propiothetin  (intracellular)
   Genes: MetaCyc_GH2I_2418_MONOMER

309. MNXR64144_i, EC 1.2.1.-
   H2O + fatty aldehyde + NAD(+) ⇌ 2 H(+) + NADH(2-) + a 2,3,4-saturated fatty acid  (intracellular)

310. MNXR61858_i, EC 6.2.1.3
   diphosphate(3-) + AMP + a 2,3,4-saturated fatty acyl CoA ⇌ CoA + ATP + a 2,3,4-saturated fatty acid  (intracellular)
   Genes: MetaCyc_GH2I_114_MONOMER or MetaCyc_GH2I_414_MONOMER or MetaCyc_GH2I_1717_MONOMER or MetaCyc_GH2I_1735_MONOMER or MetaCyc_GH2I_1758_MONOMER or MetaCyc_GH2I_2262_MONOMER

311. RXN66-479
   phytenal: C20H38O + NAD(+) + H2O ⇌ phytenate: C20H37O2 + NADH(2-) + 2 H(+)  (intracellular)

312. MNXR22917_i, EC 1.8.1.4
   H(+) + NADH(2-) + a [2-oxoglutarate dehydrogenase E2 protein] N6-lipoyl-L-lysine ⇌ a [2-oxoglutarate dehydrogenase E2 protein] N6-dihydrolipoyl-L-lysine + NAD(+)  (intracellular)
   Genes: MetaCyc_GH2I_1385_MONOMER

313. MNXR24110_i, EC 1.8.1.4
   H(+) + NADH(2-) + a [pyruvate dehydrogenase E2 protein] N6-lipoyl-L-lysine ⇌ a [pyruvate dehydrogenase E2 protein] N6-dihydrolipoyl-L-lysine + NAD(+)  (intracellular)
   Genes: MetaCyc_GH2I_1385_MONOMER

314. MNXR24111_i, EC 2.3.1.12
   CoA + a [pyruvate dehydrogenase E2 protein] N6-S-acetyldihydrolipoyl-L-lysine ⇌ a [pyruvate dehydrogenase E2 protein] N6-dihydrolipoyl-L-lysine + acetyl-CoA(4-)  (intracellular)

315. RXN0-7024
   (-)-ureidoglycolate + NAD(+) ⇌ oxalurate + NADH(2-) + H(+)  (intracellular)
   Genes: MetaCyc_GH2I_1684_MONOMER

316. MNXR22349_i
   NADH(2-) + H2O ⇌ (6R)-6beta-hydroxy-1,4,5,6-tetrahydronicotinamide adenine dinucleotide  (intracellular)

317. MNXR22348_i
   NADH(2-) + H2O ⇌ (6S)-6beta-hydroxy-1,4,5,6-tetrahydronicotinamide adenine dinucleotide  (intracellular)

318. MNXR22324_i, EC 1.1.1.35
   H(+) + NADH(2-) + 3,22-dioxochol-4-en-24-oyl-CoA ⇌ NAD(+) + 22-hydroxy-3-oxochol-4-en-24-oyl-CoA  (intracellular)
   Genes: MetaCyc_GH2I_265_MONOMER

319. MNXR62429_i, EC 1.1.1.35
   H(+) + NADH(2-) + acetoacetyl-CoA ⇌ (S)-3-hydroxybutanoyl-CoA(4-) + NAD(+)  (intracellular)
   Genes: MetaCyc_GH2I_265_MONOMER

320. MNXR21331_i, EC 1.1.1.35
   H(+) + NADH(2-) + 4-hydroxybenzoyl-acetyl-CoA ⇌ 3-(4-hydroxyphenyl)-3-hydroxy-propionyl-CoA + NAD(+)  (intracellular)
   Genes: MetaCyc_GH2I_265_MONOMER

321. MNXR62629_i, EC 1.1.1.35
   H(+) + NADH(2-) + 3-oxohexanoyl-CoA ⇌ (S)-3-hydroxyhexanoyl-CoA + NAD(+)  (intracellular)
   Genes: MetaCyc_GH2I_265_MONOMER

322. L-Histidinol:NAD+ oxidoreductase, EC 1.1.1.23
   3 H(+) + 2 NADH(2-) + L-histidine zwitterion ⇌ L-histidinol(1+) + H2O + 2 NAD(+)  (intracellular)
   Genes: MetaCyc_GH2I_1530_MONOMER

323. MNXR62610_i, EC 1.1.1.35
   H(+) + NADH(2-) + 3-oxodecanoyl-CoA ⇌ (S)-3-hydroxydecanoyl-CoA + NAD(+)  (intracellular)
   Genes: MetaCyc_GH2I_265_MONOMER

324. MNXR22345_i, EC 1.1.1.35
   H(+) + NADH(2-) + 3-[(3aS,4S,5R,7aS)-5-hydroxy-7a-methyl-1-oxo-octahydro-1H-inden-4-yl]-3-oxopropanoyl-CoA ⇌ NAD(+) + 3-[(3aS,4S,5R,7aS)-5-hydroxy-7a-methyl-1-oxo-octahydro-1H-inden-4-yl]-3-hydroxypropanoyl-CoA  (intracellular)
   Genes: MetaCyc_GH2I_265_MONOMER

325. MNXR22344_i, EC 4.2.1.-
   H2O + (2E)-3-[(3aS,4S,5R,7aS)-5-hydroxy-7a-methyl-1-oxo-octahydro-1H-inden-4-yl]prop-2-enoyl-CoA ⇌ 3-[(3aS,4S,5R,7aS)-5-hydroxy-7a-methyl-1-oxo-octahydro-1H-inden-4-yl]-3-hydroxypropanoyl-CoA  (intracellular)

326. MNXR22320_i, EC 1.1.1.35
   H(+) + NADH(2-) + 3,24-dioxocholest-4-en-26-oyl-CoA ⇌ NAD(+) + 24-hydroxy-3-oxocholest-4-en-26-oyl-CoA  (intracellular)
   Genes: MetaCyc_GH2I_265_MONOMER

327. MNXR22918_i, EC 1.8.1.4
   H(+) + NADH(2-) + an [apo BCAA dehydrogenase E2 protein] N6-lipoyl-L-lysine ⇌ an [apo BCAA dehydrogenase E2 protein] N6-dihydrolipoyl-L-lysine + NAD(+)  (intracellular)
   Genes: MetaCyc_GH2I_1385_MONOMER

328. MNXR61473_i, EC 1.8.1.4
   H(+) + NADH(2-) + a [lipoyl-carrier protein] N6-lipoyl-L-lysine ⇌ a [lipoyl-carrier protein] N6-dihydrolipoyl-L-lysine + NAD(+)  (intracellular)
   Genes: MetaCyc_GH2I_1385_MONOMER

329. Dihydrolipoamide:NAD+ oxidoreductase, EC 1.8.1.4
   H(+) + NADH(2-) + lipoamide ⇌ (R)-dihydrolipoamide + NAD(+)  (intracellular)
   Genes: MetaCyc_GH2I_1385_MONOMER

330. MNXR2041_i, EC 6.2.1.2, 6.2.1.3
   diphosphate(3-) + AMP + octanoyl-CoA(4-) ⇌ CoA + ATP + octanoate  (intracellular)
   Genes: MetaCyc_GH2I_114_MONOMER or MetaCyc_GH2I_414_MONOMER or MetaCyc_GH2I_1717_MONOMER or MetaCyc_GH2I_1735_MONOMER or MetaCyc_GH2I_1758_MONOMER or MetaCyc_GH2I_2262_MONOMER

331. MNXR63219_i
   H(+) + a 2(R)-hydroperoxy fatty acid ⇌ CO(2) + H2O + fatty aldehyde  (intracellular)

332. MNXR24112_i, EC 1.2.4.1
   H(+) + pyruvate + a [pyruvate dehydrogenase E2 protein] N6-lipoyl-L-lysine ⇌ CO(2) + a [pyruvate dehydrogenase E2 protein] N6-S-acetyldihydrolipoyl-L-lysine  (intracellular)

333. MNXR62612_i
   Thiamine diphosphate + a [pyruvate dehydrogenase E2 protein] N6-S-acetyldihydrolipoyl-L-lysine ⇌ a [pyruvate dehydrogenase E2 protein] N6-lipoyl-L-lysine + 2-Hydroxyethyl-ThPP  (intracellular)

334. 2-Acetolactate pyruvate-lyase (carboxylating), EC 2.2.1.6
   pyruvate + 2-Hydroxyethyl-ThPP ⇌ H(+) + 2-acetyllactate + Thiamine diphosphate  (intracellular)
   Genes: Shel_01970 or Shel_01980

335. MNXR57101_i, EC 2.7.6.2
   H(+) + AMP + Thiamine diphosphate ⇌ ATP + thiamine(1+)  (intracellular)
   Genes: MetaCyc_GH2I_898_MONOMER

336. MNXR20389_i, EC 1.4.4.2
   glycine + a [glycine-cleavage complex H protein] N6-lipoyl-L-lysine ⇌ a [glycine-cleavage complex H protein] N6-aminomethyldihydrolipoyl-L-lysine + CO(2)  (intracellular)

337. MNXR2010_i, EC 6.2.1.3
   diphosphate(3-) + AMP + oleoyl-CoA(4-) ⇌ CoA + ATP + oleate  (intracellular)
   Genes: MetaCyc_GH2I_114_MONOMER or MetaCyc_GH2I_1735_MONOMER or MetaCyc_GH2I_1758_MONOMER

338. MNXR22988_i, EC 6.2.1.3
   diphosphate(3-) + AMP + acyl-CoA ⇌ CoA + ATP + oleate  (intracellular)
   Genes: MetaCyc_GH2I_114_MONOMER or MetaCyc_GH2I_414_MONOMER or MetaCyc_GH2I_1717_MONOMER or MetaCyc_GH2I_1735_MONOMER or MetaCyc_GH2I_1758_MONOMER or MetaCyc_GH2I_2262_MONOMER

339. MNXR55353_i, EC 6.2.1.3
   diphosphate(3-) + (Z)-15-tetracosenoyl-CoA + AMP ⇌ CoA + ATP + nervonate  (intracellular)
   Genes: MetaCyc_GH2I_114_MONOMER or MetaCyc_GH2I_1735_MONOMER or MetaCyc_GH2I_1758_MONOMER

340. MNXR64141_i, EC 6.2.1.-
   diphosphate(3-) + AMP + a 3-methyl-branched 2,3,4-saturated fatty acyl-CoA ⇌ CoA + ATP + a 3-methyl-branched 2,3,4-saturated fatty acid  (intracellular)
   Genes: MetaCyc_GH2I_114_MONOMER or MetaCyc_GH2I_1735_MONOMER or MetaCyc_GH2I_1758_MONOMER

341. MNXR2015_i, EC 6.2.1.3
   diphosphate(3-) + AMP + linoleoyl-CoA(4-) ⇌ CoA + linoleate + ATP  (intracellular)
   Genes: MetaCyc_GH2I_114_MONOMER or MetaCyc_GH2I_1735_MONOMER or MetaCyc_GH2I_1758_MONOMER

342. RXN66-483
   a 2-methyl branched 2,3,4-saturated fatty acid: + CoA + ATP ⇌ a 2-methyl branched 2,3,4-saturated fatty acyl-CoA: + diphosphate(3-) + AMP  (intracellular)
   Genes: MetaCyc_GH2I_114_MONOMER or MetaCyc_GH2I_1735_MONOMER or MetaCyc_GH2I_1758_MONOMER

343. MNXR1994_i, EC 6.2.1.3
   caprate + CoA + ATP ⇌ diphosphate(3-) + AMP + decanoyl-CoA  (intracellular)
   Genes: MetaCyc_GH2I_114_MONOMER or MetaCyc_GH2I_1735_MONOMER or MetaCyc_GH2I_1758_MONOMER

344. MNXR36946_i, EC 3.6.1.19
   H2O + ribonucleoside triphosphate ⇌ H(+) + diphosphate(3-) + a nucleoside monophosphate  (intracellular)
   Genes: MetaCyc_GH2I_915_MONOMER

345. MNXR61637_i, EC 3.1.11.6
   H2O + single-stranded DNA ⇌ a single-stranded oligodeoxyribonucleotide + a nucleoside monophosphate  (intracellular)
   Genes: MetaCyc_GH2I_1221_MONOMER or MetaCyc_GH2I_1222_MONOMER

346. MNXR61640_i, EC 3.1.13.5
   a nucleoside monophosphate + polynucleotide ⇌ a tRNA precursor  (intracellular)
   Genes: MetaCyc_GH2I_1219_MONOMER

347. MNXR24844_i, EC 2.7.7.72
   ATP + a tRNA precursor + 2 CTP(3-) ⇌ 3 diphosphate(3-) + a tRNA containing a 3' CCA end  (intracellular)
   Genes: MetaCyc_GH2I_541_MONOMER or MetaCyc_GH2I_901_MONOMER

348. MNXR62726_i, EC 6.2.1.3
   diphosphate(3-) + AMP + eicosapentaenoyl-CoA ⇌ CoA + all-cis-5,8,11,14,17-icosapentaenoate + ATP  (intracellular)
   Genes: MetaCyc_GH2I_114_MONOMER or MetaCyc_GH2I_1735_MONOMER or MetaCyc_GH2I_1758_MONOMER

349. MNXR55347_i, EC 6.2.1.3
   diphosphate(3-) + AMP + α-linolenoyl-CoA ⇌ CoA + ATP + alpha-linolenate  (intracellular)
   Genes: MetaCyc_GH2I_114_MONOMER or MetaCyc_GH2I_1735_MONOMER or MetaCyc_GH2I_1758_MONOMER

350. MNXR20784_i, EC 6.3.4.5
   H(+) + canavaninosuccinate + diphosphate(3-) + AMP ⇌ O-ureidohomoserine + ATP + L-aspartate(1-)  (intracellular)
   Genes: MetaCyc_GH2I_2659_MONOMER

351. MNXR36924_i, EC 3.4.13.21
   an L-amino acid + L-aspartate(1-) ⇌ a dipetide with aspartate at N-terminal + H2O  (intracellular)
   Genes: MetaCyc_GH2I_222_MONOMER

352. MNXR62071_i, EC 2.7.7.19
   ATP + messenger RNA ⇌ diphosphate(3-) + messenger RNA  (intracellular)
   Genes: MetaCyc_GH2I_541_MONOMER or MetaCyc_GH2I_901_MONOMER

353. MNXR64146_i, EC 6.2.1.-
   diphosphate(3-) + AMP + a (R)-2-hydroxy straight chain 2,3,4-saturated fatty acyl CoA ⇌ CoA + ATP + a (R)-2-hydroxy straight chain 2,3,4-saturated fatty acid  (intracellular)

354. diphosphate phosphohydrolase, EC 3.6.1.1
   H(+) + 2 phosphate ⇌ diphosphate(3-) + H2O  (intracellular)
   Genes: MetaCyc_GH2I_1633_MONOMER

355. MNXR63196_i, EC 6.3.4.19
   2 H(+) + diphosphate(3-) + AMP + a [tRNAIle2]-2-lysidine34 ⇌ a [tRNAIle2]-cytidine34 + ATP + L-lysinium(1+)  (intracellular)
   Genes: MetaCyc_GH2I_545_MONOMER

356. MNXR63945_i, EC 3.1.7.2
   H(+) + diphosphate(3-) + GTP ⇌ H(+) + guanosine 3'-diphosphate 5'-triphosphate + H2O  (intracellular)
   Genes: MetaCyc_GH2I_2191_MONOMER

357. MNXR21418_i, EC 2.7.7.80
   a carboxy-adenylated small subunit of molybdopterin synthase + diphosphate(3-) ⇌ a small subunit of molybdopterin synthase + ATP  (intracellular)

358. MNXR63500_i, EC 2.8.1.12
   2 a small subunit of molybdopterin synthase + molybdopterin(3-) ⇌ 2 a thiocarboxylated small subunit of molybdopterin synthase + precursor Z + H2O  (intracellular)

359. MNXR22178_i, EC 2.8.1.11
   a carboxy-adenylated small subunit of molybdopterin synthase + an [L-cysteine desulfurase]-S-sulfanyl-L-cysteine ⇌ a thiocarboxylated small subunit of molybdopterin synthase + AMP + an L-cysteine desulfurase  (intracellular)

360. MNXR22265_i
   AMP + an L-cysteine desulfurase + a thiocarboxy-adenylated-[ThiS-Protein] ⇌ an [L-cysteine desulfurase]-S-sulfanyl-L-cysteine + a carboxy-adenylated-[ThiS sulfur-carrier protein]  (intracellular)

361. MNXR49618_i
   an L-cysteine desulfurase + S-sulfanyl-[acceptor] ⇌ an [L-cysteine desulfurase]-S-sulfanyl-L-cysteine + a sulfur acceptor  (intracellular)
   Genes: MetaCyc_GH2I_996_MONOMER or MetaCyc_GH2I_2544_MONOMER or MetaCyc_GH2I_2681_MONOMER

362. MNXR24160_i, EC 2.8.1.7
   L-cysteine zwitterion + an L-cysteine desulfurase ⇌ L-alanine zwitterion + an [L-cysteine desulfurase]-S-sulfanyl-L-cysteine  (intracellular)
   Genes: MetaCyc_GH2I_996_MONOMER or MetaCyc_GH2I_2544_MONOMER or MetaCyc_GH2I_2681_MONOMER

363. MNXR49832_i, EC 2.8.1.7
   L-cysteine zwitterion + a [ThiI sulfur-carrier protein]-L-cysteine ⇌ a [ThiI sulfur-carrier protein]-S-sulfanylcysteine + L-alanine zwitterion  (intracellular)
   Genes: MetaCyc_GH2I_996_MONOMER or MetaCyc_GH2I_2544_MONOMER or MetaCyc_GH2I_2681_MONOMER

364. MNXR24016_i
   a ThiI sulfur-carrier protein + AMP + a thiocarboxy-adenylated-[ThiS-Protein] ⇌ a [ThiI sulfur-carrier protein]-S-sulfanylcysteine + a carboxy-adenylated-[ThiS sulfur-carrier protein]  (intracellular)

365. MNXR62633_i, EC 2.8.1.7
   H(+) + L-cysteine zwitterion + a sulfur acceptor ⇌ L-alanine zwitterion + S-sulfanyl-[acceptor]  (intracellular)
   Genes: MetaCyc_GH2I_996_MONOMER or MetaCyc_GH2I_2544_MONOMER or MetaCyc_GH2I_2681_MONOMER

366. MNXR9544_i, EC 4.1.99.18
   diphosphate(3-) + precursor Z ⇌ GTP  (intracellular)
   Genes: MetaCyc_GH2I_164_MONOMER

367. Deoxynucleoside triphosphate:DNA deoxynucleotidyltransferase, EC 2.7.7.31, 2.7.7.49, 2.7.7.7
   2'-deoxyribonucleoside triphosphate + DNA ⇌ diphosphate(3-) + DNA  (intracellular)
   Genes: MetaCyc_GH2I_2_MONOMER or MetaCyc_GH2I_230_MONOMER or MetaCyc_GH2I_1029_MONOMER or MetaCyc_GH2I_1302_MONOMER or MetaCyc_GH2I_1355_MONOMER or MetaCyc_GH2I_2138_MONOMER or MetaCyc_GH2I_2219_MONOMER

368. MNXR61655_i, EC 3.1.26.4
   H2O + a RNA-DNA hybrid ⇌ DNA + a nucleoside monophosphate  (intracellular)
   Genes: MetaCyc_GH2I_1041_MONOMER

369. MNXR38002_i, EC 3.1.13.5
   a tRNA precursor with a short 3' extension ⇌ an uncharged tRNA + a nucleoside monophosphate  (intracellular)
   Genes: MetaCyc_GH2I_1219_MONOMER

370. MNXR38000_i, EC 2.7.7.56
   ribonucleoside diphosphate + an uncharged tRNA ⇌ a tRNA precursor with a short 3' extension + phosphate  (intracellular)
   Genes: MetaCyc_GH2I_541_MONOMER or MetaCyc_GH2I_901_MONOMER or MetaCyc_GH2I_914_MONOMER

371. MNXR19665_i, EC 3.1.26.5
   a tRNA precursor with a 5' extension and a short 3' extension ⇌ a single-stranded RNA + a tRNA precursor with a short 3' extension  (intracellular)
   Genes: MetaCyc_GH2I_981_MONOMER

372. MNXR19663_i, EC 3.1.26.3
   RNase III mRNA processing substrate ⇌ RNase III processing product mRNA + 2 a single-stranded RNA  (intracellular)
   Genes: MetaCyc_GH2I_981_MONOMER or MetaCyc_GH2I_1010_MONOMER

373. MNXR24321_i, EC 3.1.26.12
   RNase E mRNA processing substrate ⇌ RNase E processing product mRNA + a single-stranded RNA  (intracellular)
   Genes: MetaCyc_GH2I_981_MONOMER

374. MNXR19661_i, EC 3.1.26.12
   RNase E degradation substrate mRNA ⇌ a single-stranded RNA  (intracellular)
   Genes: MetaCyc_GH2I_981_MONOMER

375. MNXR24322_i, EC 3.1.26.12
   5S rRNA + 2 a single-stranded RNA ⇌ 9S rRNA  (intracellular)
   Genes: MetaCyc_GH2I_981_MONOMER

376. MNXR24308_i, EC 3.1.26.5
   a tRNA precursor with a 5' extension ⇌ a single-stranded RNA + an uncharged tRNA  (intracellular)
   Genes: MetaCyc_GH2I_981_MONOMER

377. MNXR24323_i, EC 3.1.26.12
   RNase G degradation substrate mRNA ⇌ 2 a single-stranded RNA  (intracellular)
   Genes: MetaCyc_GH2I_981_MONOMER

378. MNXR38001_i, EC 3.1.13.5
   a tRNA precursor with a 5' extension and a short 3' extension ⇌ a tRNA precursor with a 5' extension + a nucleoside monophosphate  (intracellular)
   Genes: MetaCyc_GH2I_1219_MONOMER

379. MNXR37999_i, EC 2.7.7.56
   ribonucleoside diphosphate + a tRNA precursor with a 5' extension ⇌ a tRNA precursor with a 5' extension and a short 3' extension + phosphate  (intracellular)
   Genes: MetaCyc_GH2I_541_MONOMER or MetaCyc_GH2I_901_MONOMER or MetaCyc_GH2I_914_MONOMER

380. MNXR24313_i, EC 3.1.26.12
   a polycistronic tRNA precursor ⇌ a tRNA precursor with a 5' extension and a short 3' extension + a polycistronic tRNA precursor  (intracellular)
   Genes: MetaCyc_GH2I_981_MONOMER

381. MNXR37998_i, EC 3.1.13.1
   a tRNA precursor with a 5' extension and a long 3' trailer ⇌ a tRNA precursor with a 5' extension and a short 3' extension + a nucleoside monophosphate  (intracellular)
   Genes: MetaCyc_GH2I_981_MONOMER

382. MNXR36848_i, EC 3.1.13.1
   a nucleoside monophosphate ⇌ RNase II degradation substrate mRNA  (intracellular)
   Genes: MetaCyc_GH2I_981_MONOMER

383. MNXR37948_i, EC 3.1.11.-
   DNA ⇌ a nucleoside monophosphate  (intracellular)
   Genes: MetaCyc_GH2I_230_MONOMER or MetaCyc_GH2I_1355_MONOMER or MetaCyc_GH2I_2219_MONOMER

384. MNXR37944_i, EC 3.1.13.1
   a tRNA precursor with a 5' extension and a long 3' trailer ⇌ a tRNA precursor with a 5' extension + a nucleoside monophosphate  (intracellular)
   Genes: MetaCyc_GH2I_910_MONOMER

385. MNXR24306_i, EC 3.1.26.12
   a polycistronic tRNA precursor ⇌ a polycistronic tRNA precursor + a tRNA precursor with a 5' extension and a long 3' trailer  (intracellular)
   Genes: MetaCyc_GH2I_981_MONOMER

386. MNXR36856_i, EC 3.1.21.3
   ATP + DNA ⇌ ADP + a double stranded DNA with 5'-terminal phosphate + phosphate  (intracellular)
   Genes: MetaCyc_GH2I_1770_MONOMER

387. MNXR20176_i, EC 6.3.4.15
   a biotinylated [BCCP monomer] + diphosphate(3-) + AMP ⇌ a [biotin-carboxyl-carrier protein monomer] + ATP + biotin  (intracellular)
   Genes: MetaCyc_GH2I_207_MONOMER

388. MNXR55232_i
   2-Amino-4-hydroxy-6-hydroxymethyl-7,8-dihydropteridine diphosphate + 4-(β-D-ribofuranosyl)aminobenzene-5'-phosphate ⇌ 2 H(+) + diphosphate(3-) + 7,8-H2pterin-6-yl-methyl-4-(β-D-ribofuranosyl)aminobenzene 5'-phosphate  (intracellular)
   Genes: MetaCyc_GH2I_205_MONOMER

389. MNXR63502_i, EC 2.7.7.75
   H(+) + ATP + molybdopterin(3-) ⇌ diphosphate(3-) + adenylyl-molybdopterin  (intracellular)
   Genes: MetaCyc_GH2I_168_MONOMER

390. adenylyl-molybdopterin:molybdate molybdate transferase (AMP-forming), EC 2.10.1.1
   H(+) + molybdic acid + adenylyl-molybdopterin ⇌ 3 H(+) + AMP + H2O + MoO2-molybdopterin cofactor  (intracellular)
   Genes: MetaCyc_GH2I_169_MONOMER

391. MNXR24114_i, EC 2.7.7.63
   H(+) + an apo glycine-cleavage complex H protein + lipoate + ATP ⇌ diphosphate(3-) + AMP + a [glycine-cleavage complex H protein] N6-lipoyl-L-lysine  (intracellular)
   Genes: MetaCyc_GH2I_1384_MONOMER

392. MNXR62752_i, EC 2.3.1.200
   a [lipoyl-carrier protein] N6-lipoyl-L-lysine + glycine cleavage system lipoyl carrier ⇌ a [glycine-cleavage complex H protein] N6-lipoyl-L-lysine + lipoylprotein  (intracellular)

393. MNXR62758_i, EC 2.7.7.63
   AMP + a [glycine-cleavage complex H protein] N6-lipoyl-L-lysine ⇌ an apo glycine-cleavage complex H protein + lipoyl-AMP(1-)  (intracellular)
   Genes: MetaCyc_GH2I_1384_MONOMER

394. MNXR63595_i, EC 2.7.7.63
   AMP + a [lipoyl-carrier protein] N6-lipoyl-L-lysine ⇌ lipoyl-AMP(1-) + lipoylprotein  (intracellular)
   Genes: MetaCyc_GH2I_1384_MONOMER

395. MNXR62751_i, EC 3.5.1.-
   H2O + a [lipoyl-carrier protein] N6-lipoyl-L-lysine ⇌ lipoate + lipoylprotein  (intracellular)

396. MNXR37323_i, EC 6.2.1.-
   diphosphate(3-) + AMP + OPC8-CoA ⇌ CoA + ATP + 3-oxo-2-(cis-2'-pentenyl)-cyclopentane-1-octanoate  (intracellular)

397. MNXR14612_i, EC 2.7.7.48, 2.7.7.6
   diphosphate(3-) + RNA ⇌ RNA + ribonucleoside triphosphate  (intracellular)
   Genes: MetaCyc_GH2I_1972_MONOMER or MetaCyc_GH2I_1991_MONOMER or MetaCyc_GH2I_1992_MONOMER

398. MNXR17217_i, EC 2.7.7.56, 2.7.7.8
   RNA + ribonucleoside diphosphate ⇌ RNA + phosphate  (intracellular)
   Genes: MetaCyc_GH2I_541_MONOMER or MetaCyc_GH2I_901_MONOMER or MetaCyc_GH2I_914_MONOMER or MetaCyc_GH2I_1099_MONOMER

399. MNXR61660_i, EC 3.1.27.1, 3.1.27.5
   RNA + H2O ⇌ a 3' phosphooligonucleotide + nucleoside 3'-phosphate  (intracellular)
   Genes: MetaCyc_GH2I_981_MONOMER

400. ATP:nucleoside-diphosphate phosphotransferase, EC 2.7.4.6
   H(+) + ATP + ribonucleoside diphosphate ⇌ ribonucleoside triphosphate + ADP  (intracellular)
   Genes: MetaCyc_GH2I_922_MONOMER

401. MNXR62120_i
   H2O + 2'-deoxyribonucleoside triphosphate + an oxidized flavodoxin ⇌ a reduced flavodoxin + ribonucleoside triphosphate  (intracellular)
   Genes: MetaCyc_GH2I_477_MONOMER or MetaCyc_GH2I_1831_MONOMER

402. MNXR24365_i
   H2O + dATP + an oxidized flavodoxin ⇌ ATP + a reduced flavodoxin  (intracellular)

403. MNXR24363_i
   H2O + dCTP(3-) + an oxidized flavodoxin ⇌ a reduced flavodoxin + CTP(3-)  (intracellular)

404. MNXR24364_i
   H2O + an oxidized flavodoxin + dUTP(3-) ⇌ UTP (3-) + a reduced flavodoxin  (intracellular)

405. MNXR24366_i
   H2O + dGTP(3-) + an oxidized flavodoxin ⇌ a reduced flavodoxin + GTP  (intracellular)

406. MNXR37108_i, EC 6.3.2.17
   a tetrahydrofolate-glutamate + ATP + L-glutamate ⇌ a tetrahydrofolate-glutamate + ADP + phosphate  (intracellular)
   Genes: MetaCyc_GH2I_773_MONOMER

407. RXN-13826
   precorrin-7: C44H52N4O14 + S-adenosyl-L-methionine ⇌ precorrin-8X(7-) + S-adenosyl-L-homocysteine + 2 H(+)  (intracellular)

408. MNXR37935_i, EC 6.3.2.17
   a 5,10-methylene-tetrahydrofolate + ATP + L-glutamate ⇌ a 5,10-methylene-tetrahydrofolate + ADP + phosphate  (intracellular)
   Genes: MetaCyc_GH2I_773_MONOMER

409. MNXR37110_i, EC 6.3.2.17
   ATP + an N10-formyl-tetrahydrofolate + L-glutamate ⇌ ADP + an N10-formyl-tetrahydrofolate + phosphate  (intracellular)
   Genes: MetaCyc_GH2I_773_MONOMER

410. MNXR22733_i, EC 3.5.4.9
   5,10-methenyl-tetrahydropteroyl-[γ-Glu](n) + H2O ⇌ an N10-formyl-tetrahydrofolate  (intracellular)
   Genes: MetaCyc_GH2I_2094_MONOMER or MetaCyc_GH2I_2095_MONOMER or MetaCyc_GH2I_2489_MONOMER or MetaCyc_GH2I_2490_MONOMER

411. MNXR61606_i, EC 2.6.1.57
   2-oxoglutarate + aromatic amino acid ⇌ L-glutamate + an aromatic oxo-acid  (intracellular)
   Genes: MetaCyc_GH2I_536_MONOMER or MetaCyc_GH2I_2820_MONOMER

412. MNXR62712_i, EC 2.6.1.-
   H(+) + 2-oxoglutarate + an aminated amine donor ⇌ L-glutamate + a deaminated amine donor  (intracellular)

413. MNXR20332_i, EC 5.3.3.8
   a cis-3-enoyl-CoA ⇌ a trans-2-enoyl-CoA  (intracellular)

414. MNXR64155_i, EC 2.8.3.5
   acetoacetate + succinyl-CoA ⇌ succinate(2-) + acetoacetyl-CoA  (intracellular)

415. MNXR61623_i, EC 2.8.3.9
   acetoacetate + butanoyl-CoA ⇌ butyrate + acetoacetyl-CoA  (intracellular)

416. MNXR444_i, EC 4.2.1.3
   H2O + cis-aconitate(3-) ⇌ D-threo-isocitrate(3-)  (intracellular)
   Genes: MetaCyc_GH2I_844_MONOMER

417. RXN-14047
   citrate ⇌ D-threo-isocitrate(3-)  (intracellular)
   Genes: MetaCyc_GH2I_844_MONOMER

418. MNXR22261_i, EC 1.4.3.19
   H(+) + 2-iminoacetate + hydrogen peroxide ⇌ glycine + dioxygen  (intracellular)

419. MNXR22215_i
   2 Fe(2+) + 2 dioxygen ⇌ 2 Fe(3+) + 2 superoxide  (intracellular)

420. MNXR62621_i
   H(+) + Fe(2+) + hydrogen peroxide ⇌ Fe(3+) + H2O + hydroxyl  (intracellular)

421. MNXR62372_i
   H(+) + 8-oxo-dGTP ⇌ dGTP(3-) + hydroxyl  (intracellular)

422. MNXR62371_i
   H(+) + 8-oxo-GTP ⇌ GTP + hydroxyl  (intracellular)

423. rubredoxin:superoxide oxidoreductase, EC 1.15.1.2
   2 H(+) + superoxide + a reduced rubredoxin ⇌ hydrogen peroxide + an oxidized rubredoxin  (intracellular)
   Genes: MetaCyc_GH2I_1516_MONOMER

424. MNXR19333_i, EC 1.13.12.16
   nitroethane + dioxygen ⇌ nitrite + acetaldehyde + MNXM9214_i  (intracellular)
   Genes: MetaCyc_GH2I_105_MONOMER

425. O3-Acetyl-L-serine acetate-lyase (adding hydrogen sulfide), EC 2.5.1.47
   2 H(+) + acetate + L-selenocysteine zwitterion ⇌ H(+) + O-acetyl-L-serine zwitterion + hydrogen selenide  (intracellular)
   Genes: MetaCyc_GH2I_481_MONOMER or MetaCyc_GH2I_2270_MONOMER

426. O-acetyl-L-homoserine:methanethiol 3-amino-3-carboxypropyltransferase, EC 2.5.1.49, 4.2.99.10
   H(+) + acetate + L-methionine zwitterion ⇌ methanethiol + O-acetyl-L-homoserine zwitterion  (intracellular)
   Genes: MetaCyc_GH2I_2350_MONOMER or MetaCyc_GH2I_487_MONOMER or MetaCyc_GH2I_1505_MONOMER

427. RXN-14007
   1-methylthio-xylulose 5-phosphate: C6H11O7PS + 2 H(+) ⇌ 1-deoxy-D-xylulose 5-phosphate(2-) + methanethiol  (intracellular)

428. R07464
   4-methyl-5-(2-phosphonatooxyethyl)thiazole(2-) ⇌ C15815 + 1-deoxy-D-xylulose 5-phosphate(2-) + L-tyrosine zwitterion  (intracellular)
   Genes: Shel_16500

429. MNXR21031_i
   (5-hydroxyindol-3-yl)acetaldehyde + L-cysteine zwitterion ⇌ 5-hydroxyindole thiazolidine carboxylate + H2O  (intracellular)

430. acetyl-phosphate trimethylamine:thioredoxin disulfide oxidoreductase(N,N,N-trimethylglycine-forming), EC 1.21.4.4
   H(+) + thioredoxin + betaine + phosphate ⇌ thioredoxin disulfide + H2O + acetyl phosphate(2-) + trimethylamine  (intracellular)
   Genes: MetaCyc_GH2I_2520_MONOMER

431. L-methionine:thioredoxin-disulfide S-oxidoreductase, EC 1.8.4.11, 1.8.4.13
   thioredoxin + L-methionine (S)-S-oxide zwitterion ⇌ thioredoxin disulfide + H2O + L-methionine zwitterion  (intracellular)
   Genes: MetaCyc_GH2I_552_MONOMER

432. MNXR61744_i, EC 3.4.11.18
   H2O + a protein with N-terminal methionine ⇌ L-methionine zwitterion + a peptide  (intracellular)
   Genes: MetaCyc_GH2I_1090_MONOMER or MetaCyc_GH2I_874_MONOMER